Pathway: Aminobenzoate degradation - Sphingomonas sp. LM7
KEGG pathway splm00627
Organism: Sphingomonas sp. LM7 (Prokaryotes > Bacteria > Alphaproteobacteria > Sphingomonas)
Projected from a reference pathway through KEGG orthologs, so not all of it need apply to this organism.
Class: Metabolism > Xenobiotics biodegradation and metabolism

Reactions
* Benzoyl phosphate => Benzoate. Benzoyl phosphate + H2O <=> Benzoate + Orthophosphate (R01421, EC 3.6.1.7). Catalysed by acylphosphatase: BXU08_03875.
* Crotonoyl-CoA => (S)-3-Hydroxybutanoyl-CoA. (S)-3-Hydroxybutanoyl-CoA <=> Crotonoyl-CoA + H2O (R03026, EC 4.2.1.17). Catalysed by enoyl-CoA hydratase: BXU08_18500.
* Thiobenzamide => Thiobenzamide S-oxide. Thiobenzamide + Oxygen + NADPH + H+ <=> Thiobenzamide S-oxide + NADP+ + H2O (R07836, EC 1.14.13.-). Catalysed by monooxygenase: BXU08_02605.
* Thiobenzamide S-oxide => Thiobenzamide S,S-dioxide. Thiobenzamide S-oxide + NADPH + H+ + Oxygen <=> Thiobenzamide S,S-dioxide + NADP+ + H2O (R07837, EC 1.14.13.-). Catalysed by monooxygenase: BXU08_02605.
* Benzamide => Benzoate. Benzamide + H2O <=> Benzoate + Ammonia (R05590, EC 3.5.1.4). Catalysed by amidase: BXU08_15960.
